output (mishakula-group/BioEMMA_article): shikimate degradation I
Organism: an organism or community that the file does not name
3 reactions and 1 gene.

1. Quinate:pyrroloquinoline-quinone 3-oxidoreductase (rxn01364_c0), EC 1.1.5.8
   Quinate + Pyrroloquinoline-quinone => 5-Dehydroquinate + PQQH2  (cytosol)
   Genes: BJKHBEAE_01615

2. Shikimate:pyrroloquinoline-quinone 3-oxidoreductase (rxn01742_c0), EC 1.1.5.8
   Pyrroloquinoline-quinone + Shikimate => PQQH2 + 3-Dehydroshikimate  (cytosol)
   Genes: BJKHBEAE_01615

3. quinate:quinone 3-oxidoreductase (rxn16165_c0), EC 1.1.5.8
   Quinate + C15602 => 5-Dehydroquinate + Reduced quinone  (cytosol)
   Genes: BJKHBEAE_01615